CoA synthesis in Parabacteroides distasonis CL09T03C24
Subsystem of AGORA2 Parabacteroides distasonis CL09T03C24, a genome-scale metabolic model of Parabacteroides distasonis CL09T03C24, version 2.01. It holds 12 reactions and 14 genes.
Reactions are grouped by the subsystem they have in other AGORA2 strains.

- apoprotein + Coenzyme A -> acyl carrier protein + proton + adenosine 3,5-bismonophosphate(4-) in the cytoplasm. acyl-carrier protein synthase (EC 2.7.8.7), encoded by HMPREF1059_RS01140 or WP_005862365.1.
- ATP + pantetheine <-> ADP + proton + Pantetheine 4-phosphate in the cytoplasm. ATP:Pantothenate 4-Phosphotransferase (EC 2.7.1.33), encoded by 999417.3.2301_9.peg or 999417.3.3199_8.peg.
- ATP + proton + Pantetheine 4-phosphate -> Dephospho-CoA + Diphosphate in the cytoplasm. Phosphopantetheine Adenylyltransferase (Ec 2.7.7.3), encoded by 999417.3.2624_16.peg or 999417.3.3193_16.peg or 999417.3.3301_15.peg.
- ATP + Dephospho-CoA -> ADP + Coenzyme A + proton in the cytoplasm. Dephospho Coenzyme A Kinase (EC 2.7.1.24), encoded by 999417.3.1824_12.peg.
- 2-Dehydropantoate <-> 3-methyl-2-oxobutanoate + formaldehyde in the cytoplasm. 2 dehydropantoate formaldehyde lyase 3 methyl 2 oxobutanoate forming, encoded by HMPREF1059_RS08680.
- 3-methyl-2-oxobutanoate + Water + 5,10-Methylenetetrahydrofolate -> 2-Dehydropantoate + 5,6,7,8-Tetrahydrofolate in the cytoplasm. 3-methyl-2-oxobutanoate hydroxymethyltransferase (EC 2.1.2.11), encoded by 999417.3.495.peg.
- 2-Dehydropantoate + proton + Nicotinamide adenine dinucleotide phosphate - reduced -> Nicotinamide adenine dinucleotide phosphate + (R)-Pantoate in the cytoplasm. 2-dehydropantoate 2-reductase (EC 1.1.1.169), encoded by 999417.3.2567.peg.
- beta-alanine + ATP + (R)-Pantoate -> AMP + proton + (R)-Pantothenate + Diphosphate in the cytoplasm. pantothenate synthase (EC 6.3.2.1), encoded by 999417.3.2334.peg.
- ATP + (R)-Pantothenate -> D-4-Phosphopantothenate + ADP + proton in the cytoplasm. Pantothenate Kinase (EC 2.7.1.33), encoded by 999417.3.2301_9.peg or 999417.3.3199_8.peg.
- D-4-Phosphopantothenate + ATP + L-cysteine -> N-((R)-4-Phosphopantothenoyl)-L-cysteine + AMP + proton + Diphosphate in the cytoplasm. Phosphopantothenate-Cysteine Ligase (EC 6.3.2.-, 6.3.2.5), encoded by HMPREF1059_RS02945.
- N-((R)-4-Phosphopantothenoyl)-L-cysteine + proton -> Carbon dioxide + Pantetheine 4-phosphate in the cytoplasm. Phosphopantothenoylcysteine Decarboxylase (EC 4.1.1.36), encoded by 999417.3.609.peg.
- D-4-Phosphopantothenate + CTP + L-cysteine -> N-((R)-4-Phosphopantothenoyl)-L-cysteine + CMP + proton + Diphosphate in the cytoplasm. (R)-4-Phosphopantothenate:L-Cysteine Ligase Ec:6.3.2.5, encoded by 999417.3.609.peg.